Pentose phosphate pathway in an organism or community that the file does not name
Subsystem of Aliivibrio_sp_A2_bc49_testmultiplegenomes (TheMEMOLab/SalmonMicrobialGenomeAtlas_SMGA), a genome-scale metabolic model of an organism or community that the file does not name. It holds 17 reactions and 16 genes.
The model file names no subsystems; reactions are grouped by the subsystem or pathway that their identifiers have in BiGG, VMH, KEGG or MetaCyc, so a group may be only a fragment of its pathway.

1. ATP D ribose 5 phosphotransferase (R_rxn00772), EC 2.7.1.15
   ATP + D-Ribose => H+ + ADP + Alpha-D-Ribose 5-phosphate  (cytosol)
   Genes: Aliivibrio_sp._A2_bc49__testmultiplegenomes.RAST.CDS.846

2. ATP D ribose 5 phosphate diphosphotransferase (R_rxn00770), EC 2.7.6.1
   ATP + Alpha-D-Ribose 5-phosphate <=> H+ + AMP + 5-Phospho-alpha-D-ribose 1-diphosphate  (cytosol)
   Genes: Aliivibrio_sp._A2_bc49__testmultiplegenomes.RAST.CDS.1616

3. D ribose 5 phosphate aldose ketose isomerase (R_rxn00777), EC 5.3.1.6
   Alpha-D-Ribose 5-phosphate <=> D-Ribulose 5-phosphate  (cytosol)
   Genes: Aliivibrio_sp._A2_bc49__testmultiplegenomes.RAST.CDS.174

4. D Ribulose 5 phosphate 3 epimerase (R_rxn01116), EC 5.1.3.1
   D-Ribulose 5-phosphate <=> D-Xylulose 5-phosphate  (cytosol)
   Genes: Aliivibrio_sp._A2_bc49__testmultiplegenomes.RAST.CDS.2709

5. Sedoheptulose 7 phosphate D glyceraldehyde 3 phosphate glycolaldehyde transferase (R_rxn01200), EC 2.2.1.1
   Glyceraldehyde 3-phosphate + Sedoheptulose 7-phosphate <=> Alpha-D-Ribose 5-phosphate + D-Xylulose 5-phosphate  (cytosol)
   Genes: Aliivibrio_sp._A2_bc49__testmultiplegenomes.RAST.CDS.3278 or Aliivibrio_sp._A2_bc49__testmultiplegenomes.RAST.CDS.1978

6. D Ribose 1 5 phosphomutase (R_rxn00778), EC 5.4.2.2, 5.4.2.7
   Alpha-D-Ribose 1-phosphate <=> Alpha-D-Ribose 5-phosphate  (cytosol)
   Genes: Aliivibrio_sp._A2_bc49__testmultiplegenomes.RAST.CDS.1896

7. D Glucono 1 5 lactone lactonohydrolase (R_rxn01107), EC 3.1.1.17
   H2O + D Glucono 1 5 lactone => H+ + D-Gluconate  (cytosol)
   Genes: Aliivibrio_sp._A2_bc49__testmultiplegenomes.RAST.CDS.4104

8. ATP D Gluconate 6 phosphotransferase (R_rxn01275), EC 2.7.1.12
   ATP + D-Gluconate => H+ + ADP + 6-Phospho-D-gluconate  (cytosol)
   Genes: Aliivibrio_sp._A2_bc49__testmultiplegenomes.RAST.CDS.1101

9. 6 phospho D gluconate NADP plus 2 oxidoreductase decarboxylating (R_rxn01115), EC 1.1.1.351, 1.1.1.44
   Nicotinamide adenine dinucleotide phosphate + 6-Phospho-D-gluconate => CO2 + Nicotinamide adenine dinucleotide phosphate - reduced + D-Ribulose 5-phosphate  (cytosol)
   Genes: Aliivibrio_sp._A2_bc49__testmultiplegenomes.RAST.CDS.3519 or Aliivibrio_sp._A2_bc49__testmultiplegenomes.RAST.CDS.3519

10. 6 Phospho D gluconate hydro lyase2 dehydro 3 deoxy 6 phospho D gluconate forming (R_rxn01477), EC 4.2.1.12
   6-Phospho-D-gluconate => H2O + 2-Dehydro-3-deoxy-D-gluconate 6-phosphate  (cytosol)
   Genes: Aliivibrio_sp._A2_bc49__testmultiplegenomes.RAST.CDS.1102

11. 2 dehydro 3 deoxy D gluconate 6 phosphate D glyceraldehyde 3 phosphate lyase (R_rxn03884), EC 4.1.2.-, 4.1.2.14
   2-Dehydro-3-deoxy-D-gluconate 6-phosphate => Pyruvate + Glyceraldehyde 3-phosphate  (cytosol)
   Genes: Aliivibrio_sp._A2_bc49__testmultiplegenomes.RAST.CDS.2337 or Aliivibrio_sp._A2_bc49__testmultiplegenomes.RAST.CDS.1099

12. 2 deoxy D ribose 5 phosphate acetaldehyde lyase D glyceraldehyde 3 phosphate forming (R_rxn00784), EC 4.1.2.4
   2-Deoxy-D-ribose 5-phosphate <=> Acetaldehyde + Glyceraldehyde 3-phosphate  (cytosol)
   Genes: Aliivibrio_sp._A2_bc49__testmultiplegenomes.RAST.CDS.1898

13. sedoheptulose 7 phosphate D glyceraldehyde 3 phosphate glyceronetransferase (R_rxn01333), EC 2.2.1.2
   Glyceraldehyde 3-phosphate + Sedoheptulose 7-phosphate <=> D-Fructose 6-phosphate + D-Erythrose 4-phosphate  (cytosol)
   Genes: Aliivibrio_sp._A2_bc49__testmultiplegenomes.RAST.CDS.3279

14. 6 Phospho D gluconate hydro lyase2 dehydro 3 deoxy 6 phospho D gluconate forming (R_rxn15296), EC 4.2.1.12
   6-Phospho-D-gluconate => H2O + 2-Dehydro-3-deoxy-D-galactonate 6-phosphate  (cytosol)
   Genes: Aliivibrio_sp._A2_bc49__testmultiplegenomes.RAST.CDS.1102

15. 6 Phospho D glucono 1 5 lactone lactonohydrolase (R_rxn01476), EC 3.1.1.31
   H2O + 6-phospho-D-glucono-1,5-lactone => H+ + 6-Phospho-D-gluconate  (cytosol)
   Genes: Aliivibrio_sp._A2_bc49__testmultiplegenomes.RAST.CDS.3520

16. 2 deoxy D ribose 1 phosphate 1 5 phosphomutase (R_rxn01986), EC 5.4.2.7
   2-Deoxy-D-ribose 1-phosphate <=> 2-Deoxy-D-ribose 5-phosphate  (cytosol)
   Genes: Aliivibrio_sp._A2_bc49__testmultiplegenomes.RAST.CDS.1896

17. R02750 (R_rxn01987), EC 2.7.1.15
   H+ + ADP + 2-Deoxy-D-ribose 5-phosphate <=> ATP + Deoxyribose  (cytosol)
   Genes: Aliivibrio_sp._A2_bc49__testmultiplegenomes.RAST.CDS.846